One subsystem of universe_cyanobacteria (cdanielmachado/carveme), a genome-scale metabolic model of an organism or community that the file does not name: 14 reactions.
The model file names no subsystems; reactions are grouped by the subsystem or pathway that their identifiers have in BiGG, VMH, KEGG or MetaCyc, so a group may be only a fragment of its pathway.

1. L-arginine transport via ABC system, EC 3.6.3.21
   L-Arginine [extracellular space] + ATP [cytosol] + H2O [cytosol] => ADP [cytosol] + L-Arginine [cytosol] + H+ [cytosol] + Phosphate [cytosol]

2. L-asparagine transport via ABC system
   L-Asparagine [extracellular space] + ATP [cytosol] + H2O [cytosol] => ADP [cytosol] + L-Asparagine [cytosol] + H+ [cytosol] + Phosphate [cytosol]

3. Glycine transport via ABC system
   ATP [cytosol] + Glycine [extracellular space] + H2O [cytosol] => ADP [cytosol] + Glycine [cytosol] + H+ [cytosol] + Phosphate [cytosol]

4. L-lysine transport via ABC system, EC 3.6.3.21
   ATP [cytosol] + H2O [cytosol] + L-Lysine [extracellular space] => ADP [cytosol] + H+ [cytosol] + L-Lysine [cytosol] + Phosphate [cytosol]

5. NAabc
   ATP [cytosol] + H2O [cytosol] + Sodium [extracellular space] => ADP [cytosol] + H+ [cytosol] + Sodium [cytosol] + Phosphate [cytosol]

6. NO3abc
   ATP [cytosol] + H2O [cytosol] + Nitrate [extracellular space] => ADP [cytosol] + H+ [cytosol] + Nitrate [cytosol] + Phosphate [cytosol]

7. PHEabc
   ATP [cytosol] + H2O [cytosol] + L-Phenylalanine [extracellular space] => ADP [cytosol] + H+ [cytosol] + L-Phenylalanine [cytosol] + Phosphate [cytosol]

8. PPATabc
   ATP [cytosol] + H2O [cytosol] + Phosphonate [extracellular space] => ADP [cytosol] + H+ [cytosol] + Phosphate [cytosol] + Phosphonate [cytosol]

9. Raffinose transport via ABC system (import)
   ATP [cytosol] + H2O [cytosol] + Raffinose [extracellular space] => ADP [cytosol] + H+ [cytosol] + Phosphate [cytosol] + Raffinose [cytosol]

10. L-serine transport via ABC system
   ATP [cytosol] + H2O [cytosol] + L-Serine [extracellular space] => ADP [cytosol] + H+ [cytosol] + Phosphate [cytosol] + L-Serine [cytosol]

11. TAGabc
   ATP [cytosol] + H2O [cytosol] + D-Tagaturonate [extracellular space] => ADP [cytosol] + 2 H+ [cytosol] + Phosphate [cytosol] + D-Tagaturonate [cytosol]

12. L-threonine transport via ABC system
   ATP [cytosol] + H2O [cytosol] + L-Threonine [extracellular space] => ADP [cytosol] + H+ [cytosol] + Phosphate [cytosol] + L-Threonine [cytosol]

13. TRPabc
   ATP [cytosol] + H2O [cytosol] + L-Tryptophan [extracellular space] => ADP [cytosol] + H+ [cytosol] + Phosphate [cytosol] + L-Tryptophan [cytosol]

14. TYRabc
   ATP [cytosol] + H2O [cytosol] + L-Tyrosine [extracellular space] => ADP [cytosol] + H+ [cytosol] + Phosphate [cytosol] + L-Tyrosine [cytosol]

Subsystem: ATP-driven transport